A KEGG organism pathway
Organism: Teredinibacter turnerae (Prokaryotes > Bacteria > other Gammaproteobacteria > Teredinibacter)
Projected from a reference pathway through KEGG orthologs, so not all of it need apply to this organism.

Reaction sequence 1
1) Acetyl-[acyl-carrier protein] + Malonyl-[acyl-carrier protein] => Acetoacetyl-[acp]. Acetyl-[acyl-carrier protein] + Malonyl-[acyl-carrier protein] <=> Acetoacetyl-[acp] + CO2 + Acyl-carrier protein (R04355, EC 2.3.1.179, 2.3.1.41). Catalysed by 3-oxoacyl-[acyl-carrier-protein] synthase I: TERTU_0947, TERTU_3272, TERTU_4187, TERTU_4608; 3-oxoacyl-[acyl-carrier-protein] synthase II: fabF (TERTU_1722), TERTU_3289.
2) Acetoacetyl-[acp] => (3R)-3-Hydroxybutanoyl-[acyl-carrier protein]. (3R)-3-Hydroxybutanoyl-[acyl-carrier protein] + NADP+ <=> Acetoacetyl-[acp] + NADPH + H+ (R04533, EC 1.1.1.100). Catalysed by 3-oxoacyl-[acyl-carrier protein] reductase: fabG (TERTU_1720), TERTU_3288.
3) (3R)-3-Hydroxybutanoyl-[acyl-carrier protein] => But-2-enoyl-[acyl-carrier protein]. (3R)-3-Hydroxybutanoyl-[acyl-carrier protein] <=> But-2-enoyl-[acyl-carrier protein] + H2O (R04428, EC 4.2.1.59). Catalysed by 3-hydroxyacyl-[acyl-carrier protein] dehydratase / trans-2-decenoyl-[acyl-carrier protein] isomerase: fabA (TERTU_0948); 3-hydroxyacyl-[acyl-carrier-protein] dehydratase: fabZ (TERTU_1015), TERTU_3274.
4) But-2-enoyl-[acyl-carrier protein] => Butyryl-[acp]. Butyryl-[acp] + NAD+ <=> But-2-enoyl-[acyl-carrier protein] + NADH + H+ (R04429, EC 1.3.1.9). Catalysed by enoyl-[acyl-carrier protein] reductase / trans-2-enoyl-CoA reductase (NAD+): TERTU_0977.
5) Butyryl-[acp] + Malonyl-[acyl-carrier protein] => 3-Oxohexanoyl-[acp]. Butyryl-[acp] + Malonyl-[acyl-carrier protein] <=> 3-Oxohexanoyl-[acp] + CO2 + Acyl-carrier protein (R04952, EC 2.3.1.179, 2.3.1.41). Catalysed by 3-oxoacyl-[acyl-carrier-protein] synthase I: TERTU_0947, TERTU_3272, TERTU_4187, TERTU_4608; 3-oxoacyl-[acyl-carrier-protein] synthase II: fabF, TERTU_3289.
6) 3-Oxohexanoyl-[acp] => (3R)-3-Hydroxyhexanoyl-[acyl-carrier protein]. (3R)-3-Hydroxyhexanoyl-[acyl-carrier protein] + NADP+ <=> 3-Oxohexanoyl-[acp] + NADPH + H+ (R04953, EC 1.1.1.100). Catalysed by 3-oxoacyl-[acyl-carrier protein] reductase: fabG, TERTU_3288.
7) (3R)-3-Hydroxyhexanoyl-[acyl-carrier protein] => trans-Hex-2-enoyl-[acp]. (3R)-3-Hydroxyhexanoyl-[acyl-carrier protein] <=> trans-Hex-2-enoyl-[acp] + H2O (R04954, EC 4.2.1.59). Catalysed by 3-hydroxyacyl-[acyl-carrier protein] dehydratase / trans-2-decenoyl-[acyl-carrier protein] isomerase: fabA; 3-hydroxyacyl-[acyl-carrier-protein] dehydratase: fabZ, TERTU_3274.
8) trans-Hex-2-enoyl-[acp] => Hexanoyl-[acp]. Hexanoyl-[acp] + NAD+ <=> trans-Hex-2-enoyl-[acp] + NADH + H+ (R04955, EC 1.3.1.9). Catalysed by enoyl-[acyl-carrier protein] reductase / trans-2-enoyl-CoA reductase (NAD+): TERTU_0977.
9) Hexanoyl-[acp] + Malonyl-[acyl-carrier protein] => 3-Oxooctanoyl-[acp]. Hexanoyl-[acp] + Malonyl-[acyl-carrier protein] <=> 3-Oxooctanoyl-[acp] + CO2 + Acyl-carrier protein (R04957, EC 2.3.1.179, 2.3.1.41). Catalysed by 3-oxoacyl-[acyl-carrier-protein] synthase I: TERTU_0947, TERTU_3272, TERTU_4187, TERTU_4608; 3-oxoacyl-[acyl-carrier-protein] synthase II: fabF, TERTU_3289.
10) 3-Oxooctanoyl-[acp] => (3R)-3-Hydroxyoctanoyl-[acyl-carrier protein]. (3R)-3-Hydroxyoctanoyl-[acyl-carrier protein] + NADP+ <=> 3-Oxooctanoyl-[acp] + NADPH + H+ (R04536, EC 1.1.1.100). Catalysed by 3-oxoacyl-[acyl-carrier protein] reductase: fabG, TERTU_3288.
11) (3R)-3-Hydroxyoctanoyl-[acyl-carrier protein] => trans-Oct-2-enoyl-[acp]. (3R)-3-Hydroxyoctanoyl-[acyl-carrier protein] <=> trans-Oct-2-enoyl-[acp] + H2O (R04537, EC 4.2.1.59). Catalysed by 3-hydroxyacyl-[acyl-carrier protein] dehydratase / trans-2-decenoyl-[acyl-carrier protein] isomerase: fabA; 3-hydroxyacyl-[acyl-carrier-protein] dehydratase: fabZ, TERTU_3274.
12) trans-Oct-2-enoyl-[acp] => Octanoyl-[acp]. Octanoyl-[acp] + NAD+ <=> trans-Oct-2-enoyl-[acp] + NADH + H+ (R04958, EC 1.3.1.9). Catalysed by enoyl-[acyl-carrier protein] reductase / trans-2-enoyl-CoA reductase (NAD+): TERTU_0977.
13) Octanoyl-[acp] + Malonyl-[acyl-carrier protein] => 3-Oxodecanoyl-[acp]. Octanoyl-[acp] + Malonyl-[acyl-carrier protein] <=> 3-Oxodecanoyl-[acp] + CO2 + Acyl-carrier protein (R04960, EC 2.3.1.179, 2.3.1.41). Catalysed by 3-oxoacyl-[acyl-carrier-protein] synthase I: TERTU_0947, TERTU_3272, TERTU_4187, TERTU_4608; 3-oxoacyl-[acyl-carrier-protein] synthase II: fabF, TERTU_3289.
14) 3-Oxodecanoyl-[acp] => (3R)-3-Hydroxydecanoyl-[acyl-carrier protein]. (3R)-3-Hydroxydecanoyl-[acyl-carrier protein] + NADP+ <=> 3-Oxodecanoyl-[acp] + NADPH (R04534, EC 1.1.1.100). Catalysed by 3-oxoacyl-[acyl-carrier protein] reductase: fabG, TERTU_3288.
15) (3R)-3-Hydroxydecanoyl-[acyl-carrier protein] => trans-Dec-2-enoyl-[acp]. (3R)-3-Hydroxydecanoyl-[acyl-carrier protein] <=> trans-Dec-2-enoyl-[acp] + H2O (R04535, EC 4.2.1.59). Catalysed by 3-hydroxyacyl-[acyl-carrier protein] dehydratase / trans-2-decenoyl-[acyl-carrier protein] isomerase: fabA; 3-hydroxyacyl-[acyl-carrier-protein] dehydratase: fabZ, TERTU_3274.
16) trans-Dec-2-enoyl-[acp] => Decanoyl-[acp]. Decanoyl-[acp] + NAD+ <=> trans-Dec-2-enoyl-[acp] + NADH + H+ (R04961, EC 1.3.1.9). Catalysed by enoyl-[acyl-carrier protein] reductase / trans-2-enoyl-CoA reductase (NAD+): TERTU_0977.
17) Decanoyl-[acp] + Malonyl-[acyl-carrier protein] => 3-Oxododecanoyl-[acp]. Decanoyl-[acp] + Malonyl-[acyl-carrier protein] <=> 3-Oxododecanoyl-[acp] + CO2 + Acyl-carrier protein (R04963, EC 2.3.1.179, 2.3.1.41). Catalysed by 3-oxoacyl-[acyl-carrier-protein] synthase I: TERTU_0947, TERTU_3272, TERTU_4187, TERTU_4608; 3-oxoacyl-[acyl-carrier-protein] synthase II: fabF, TERTU_3289.
18) 3-Oxododecanoyl-[acp] => (3R)-3-Hydroxydodecanoyl-[acyl-carrier protein]. (3R)-3-Hydroxydodecanoyl-[acyl-carrier protein] + NADP+ <=> 3-Oxododecanoyl-[acp] + NADPH + H+ (R04964, EC 1.1.1.100). Catalysed by 3-oxoacyl-[acyl-carrier protein] reductase: fabG, TERTU_3288.
19) (3R)-3-Hydroxydodecanoyl-[acyl-carrier protein] => trans-Dodec-2-enoyl-[acp]. (3R)-3-Hydroxydodecanoyl-[acyl-carrier protein] <=> trans-Dodec-2-enoyl-[acp] + H2O (R04965, EC 4.2.1.59). Catalysed by 3-hydroxyacyl-[acyl-carrier protein] dehydratase / trans-2-decenoyl-[acyl-carrier protein] isomerase: fabA; 3-hydroxyacyl-[acyl-carrier-protein] dehydratase: fabZ, TERTU_3274.
20) trans-Dodec-2-enoyl-[acp] => Dodecanoyl-[acyl-carrier protein]. Dodecanoyl-[acyl-carrier protein] + NAD+ <=> trans-Dodec-2-enoyl-[acp] + NADH + H+ (R04724, EC 1.3.1.9). Catalysed by enoyl-[acyl-carrier protein] reductase / trans-2-enoyl-CoA reductase (NAD+): TERTU_0977.
21) Dodecanoyl-[acyl-carrier protein] + Malonyl-[acyl-carrier protein] => 3-Oxotetradecanoyl-[acp]. Dodecanoyl-[acyl-carrier protein] + Malonyl-[acyl-carrier protein] <=> 3-Oxotetradecanoyl-[acp] + CO2 + Acyl-carrier protein (R04726, EC 2.3.1.179, 2.3.1.41). Catalysed by 3-oxoacyl-[acyl-carrier-protein] synthase I: TERTU_0947, TERTU_3272, TERTU_4187, TERTU_4608; 3-oxoacyl-[acyl-carrier-protein] synthase II: fabF, TERTU_3289.
22) 3-Oxotetradecanoyl-[acp] => (3R)-3-Hydroxytetradecanoyl-[acyl-carrier protein]. (3R)-3-Hydroxytetradecanoyl-[acyl-carrier protein] + NADP+ <=> 3-Oxotetradecanoyl-[acp] + NADPH + H+ (R04566, EC 1.1.1.100). Catalysed by 3-oxoacyl-[acyl-carrier protein] reductase: fabG, TERTU_3288.
23) (3R)-3-Hydroxytetradecanoyl-[acyl-carrier protein] => trans-Tetradec-2-enoyl-[acp]. (3R)-3-Hydroxytetradecanoyl-[acyl-carrier protein] <=> trans-Tetradec-2-enoyl-[acp] + H2O (R04568, EC 4.2.1.59). Catalysed by 3-hydroxyacyl-[acyl-carrier protein] dehydratase / trans-2-decenoyl-[acyl-carrier protein] isomerase: fabA; 3-hydroxyacyl-[acyl-carrier-protein] dehydratase: fabZ, TERTU_3274.
24) trans-Tetradec-2-enoyl-[acp] => Tetradecanoyl-[acp]. Tetradecanoyl-[acp] + NAD+ <=> trans-Tetradec-2-enoyl-[acp] + NADH + H+ (R04966, EC 1.3.1.9). Catalysed by enoyl-[acyl-carrier protein] reductase / trans-2-enoyl-CoA reductase (NAD+): TERTU_0977.
25) Tetradecanoyl-[acp] + Malonyl-[acyl-carrier protein] => 3-Oxohexadecanoyl-[acp]. Tetradecanoyl-[acp] + Malonyl-[acyl-carrier protein] <=> 3-Oxohexadecanoyl-[acp] + CO2 + Acyl-carrier protein (R04968, EC 2.3.1.179, 2.3.1.41). Catalysed by 3-oxoacyl-[acyl-carrier-protein] synthase I: TERTU_0947, TERTU_3272, TERTU_4187, TERTU_4608; 3-oxoacyl-[acyl-carrier-protein] synthase II: fabF, TERTU_3289.
26) 3-Oxohexadecanoyl-[acp] => (3R)-3-Hydroxypalmitoyl-[acyl-carrier protein]. (3R)-3-Hydroxypalmitoyl-[acyl-carrier protein] + NADP+ <=> 3-Oxohexadecanoyl-[acp] + NADPH + H+ (R04543, EC 1.1.1.100). Catalysed by 3-oxoacyl-[acyl-carrier protein] reductase: fabG, TERTU_3288.
27) (3R)-3-Hydroxypalmitoyl-[acyl-carrier protein] => trans-Hexadec-2-enoyl-[acp]. (3R)-3-Hydroxypalmitoyl-[acyl-carrier protein] <=> trans-Hexadec-2-enoyl-[acp] + H2O (R04544, EC 4.2.1.59). Catalysed by 3-hydroxyacyl-[acyl-carrier protein] dehydratase / trans-2-decenoyl-[acyl-carrier protein] isomerase: fabA; 3-hydroxyacyl-[acyl-carrier-protein] dehydratase: fabZ, TERTU_3274.
28) trans-Hexadec-2-enoyl-[acp] => Hexadecanoyl-[acp]. Hexadecanoyl-[acp] + NAD+ <=> trans-Hexadec-2-enoyl-[acp] + NADH + H+ (R04969, EC 1.3.1.9). Catalysed by enoyl-[acyl-carrier protein] reductase / trans-2-enoyl-CoA reductase (NAD+): TERTU_0977.

Reaction sequence 2 (genes listed for only part of it)
1) Acetyl-CoA => Malonyl-CoA. ATP + Acetyl-CoA + HCO3- <=> ADP + Orthophosphate + Malonyl-CoA (R00742, EC 6.4.1.2). Catalysed by acetyl-CoA carboxylase, biotin carboxylase subunit: accC (TERTU_3080); acetyl-CoA carboxylase carboxyl transferase subunit alpha: accA (TERTU_1077); acetyl-CoA carboxylase carboxyl transferase subunit beta: accD (TERTU_2493); acetyl-CoA carboxylase biotin carboxyl carrier protein: accB (TERTU_3079).
2) Malonyl-CoA => Malonyl-[acyl-carrier protein]. Malonyl-CoA + Acyl-carrier protein <=> CoA + Malonyl-[acyl-carrier protein] (R01626, EC 2.3.1.39). Catalysed by [acyl-carrier-protein] S-malonyltransferase: fabD (TERTU_1718).
3) From the substrate of step 1: Acetyl-CoA => Acetyl-[acyl-carrier protein]. Reaction R01624. No gene is listed for this step.
4) Acetyl-[acyl-carrier protein] + Malonyl-[acyl-carrier protein] => Acetoacetyl-[acp]. Reaction R04355 (TERTU_0947, TERTU_3272, TERTU_4187, TERTU_4608, fabF, TERTU_3289), as in step 1 of reaction sequence 1.
Alternative to steps 3-4: Acetyl-CoA + Malonyl-[acyl-carrier protein] => Acetoacetyl-[acp]. Acetyl-CoA + Malonyl-[acyl-carrier protein] <=> Acetoacetyl-[acp] + CoA + CO2 (R10707, EC 2.3.1.180). Catalysed by 3-oxoacyl-[acyl-carrier-protein] synthase III: TERTU_2375; acetoacetyl-[acyl-carrier protein] synthase: TERTU_1618.

Reaction sequence 3 (genes listed for only part of it)
1) Palmitoyl-CoA => trans-Hexadec-2-enoyl-CoA. Reaction R01279. No gene is listed for this step.
2) trans-Hexadec-2-enoyl-CoA <=> (S)-3-Hydroxyhexadecanoyl-CoA. (S)-3-Hydroxyhexadecanoyl-CoA <=> trans-Hexadec-2-enoyl-CoA + H2O (R04738, EC 4.2.1.17). Catalysed by 3-hydroxyacyl-CoA dehydrogenase / enoyl-CoA hydratase / 3-hydroxybutyryl-CoA epimerase / enoyl-CoA isomerase: fadB (TERTU_1620).
3) (S)-3-Hydroxyhexadecanoyl-CoA <=> 3-Oxopalmitoyl-CoA. (S)-3-Hydroxyhexadecanoyl-CoA + NAD+ <=> 3-Oxopalmitoyl-CoA + NADH + H+ (R04737, EC 1.1.1.35). Catalysed by 3-hydroxyacyl-CoA dehydrogenase / enoyl-CoA hydratase / 3-hydroxybutyryl-CoA epimerase / enoyl-CoA isomerase: fadB.
4) 3-Oxopalmitoyl-CoA <=> Tetradecanoyl-CoA + Acetyl-CoA. Tetradecanoyl-CoA + Acetyl-CoA <=> CoA + 3-Oxopalmitoyl-CoA (R03991, EC 2.3.1.16). Catalysed by acetyl-CoA acyltransferase: fadA (TERTU_1621).
5) Tetradecanoyl-CoA => trans-Tetradec-2-enoyl-CoA. Reaction R03990. No gene is listed for this step.
6) trans-Tetradec-2-enoyl-CoA <=> (S)-3-Hydroxytetradecanoyl-CoA. (S)-3-Hydroxytetradecanoyl-CoA <=> trans-Tetradec-2-enoyl-CoA + H2O (R04740, EC 4.2.1.17). Catalysed by 3-hydroxyacyl-CoA dehydrogenase / enoyl-CoA hydratase / 3-hydroxybutyryl-CoA epimerase / enoyl-CoA isomerase: fadB.
7) (S)-3-Hydroxytetradecanoyl-CoA <=> 3-Oxotetradecanoyl-CoA. (S)-3-Hydroxytetradecanoyl-CoA + NAD+ <=> 3-Oxotetradecanoyl-CoA + NADH (R04739, EC 1.1.1.35). Catalysed by 3-hydroxyacyl-CoA dehydrogenase / enoyl-CoA hydratase / 3-hydroxybutyryl-CoA epimerase / enoyl-CoA isomerase: fadB.
8) 3-Oxotetradecanoyl-CoA <=> Lauroyl-CoA + Acetyl-CoA. Lauroyl-CoA + Acetyl-CoA <=> CoA + 3-Oxotetradecanoyl-CoA (R03858, EC 2.3.1.16). Catalysed by acetyl-CoA acyltransferase: fadA.
9) Lauroyl-CoA => 2-trans-Dodecenoyl-CoA. Reaction R03857. No gene is listed for this step.
10) 2-trans-Dodecenoyl-CoA <=> (S)-3-Hydroxydodecanoyl-CoA. (S)-3-Hydroxydodecanoyl-CoA <=> 2-trans-Dodecenoyl-CoA + H2O (R04170, EC 4.2.1.17). Catalysed by 3-hydroxyacyl-CoA dehydrogenase / enoyl-CoA hydratase / 3-hydroxybutyryl-CoA epimerase / enoyl-CoA isomerase: fadB.
11) (S)-3-Hydroxydodecanoyl-CoA <=> 3-Oxododecanoyl-CoA. (S)-3-Hydroxydodecanoyl-CoA + NAD+ <=> 3-Oxododecanoyl-CoA + NADH + H+ (R04741, EC 1.1.1.35). Catalysed by 3-hydroxyacyl-CoA dehydrogenase / enoyl-CoA hydratase / 3-hydroxybutyryl-CoA epimerase / enoyl-CoA isomerase: fadB.
12) 3-Oxododecanoyl-CoA <=> Decanoyl-CoA + Acetyl-CoA. Decanoyl-CoA + Acetyl-CoA <=> CoA + 3-Oxododecanoyl-CoA (R04742, EC 2.3.1.16). Catalysed by acetyl-CoA acyltransferase: fadA.
13) Decanoyl-CoA => trans-Dec-2-enoyl-CoA. Reaction R04754. No gene is listed for this step.
14) trans-Dec-2-enoyl-CoA <=> (S)-Hydroxydecanoyl-CoA. (S)-Hydroxydecanoyl-CoA <=> trans-Dec-2-enoyl-CoA + H2O (R04744, EC 4.2.1.17). Catalysed by 3-hydroxyacyl-CoA dehydrogenase / enoyl-CoA hydratase / 3-hydroxybutyryl-CoA epimerase / enoyl-CoA isomerase: fadB.
15) (S)-Hydroxydecanoyl-CoA <=> 3-Oxodecanoyl-CoA. Reaction R04743. No gene is listed for this step.
16) 3-Oxodecanoyl-CoA <=> Octanoyl-CoA + Acetyl-CoA. Octanoyl-CoA + Acetyl-CoA <=> CoA + 3-Oxodecanoyl-CoA (R03778, EC 2.3.1.16). Catalysed by acetyl-CoA acyltransferase: fadA.
17) Octanoyl-CoA => trans-Oct-2-enoyl-CoA. Reaction R03777. No gene is listed for this step.
18) trans-Oct-2-enoyl-CoA <=> (S)-3-Hydroxyoctanoyl-CoA. (S)-3-Hydroxyoctanoyl-CoA <=> trans-Oct-2-enoyl-CoA + H2O (R04746, EC 4.2.1.17). Catalysed by 3-hydroxyacyl-CoA dehydrogenase / enoyl-CoA hydratase / 3-hydroxybutyryl-CoA epimerase / enoyl-CoA isomerase: fadB.
19) (S)-3-Hydroxyoctanoyl-CoA <=> 3-Oxooctanoyl-CoA. (S)-3-Hydroxyoctanoyl-CoA + NAD+ <=> 3-Oxooctanoyl-CoA + NADH + H+ (R04745, EC 1.1.1.35). Catalysed by 3-hydroxyacyl-CoA dehydrogenase / enoyl-CoA hydratase / 3-hydroxybutyryl-CoA epimerase / enoyl-CoA isomerase: fadB.
20) 3-Oxooctanoyl-CoA <=> Hexanoyl-CoA + Acetyl-CoA. Hexanoyl-CoA + Acetyl-CoA <=> CoA + 3-Oxooctanoyl-CoA (R04747, EC 2.3.1.16). Catalysed by acetyl-CoA acyltransferase: fadA.
21) Hexanoyl-CoA => trans-Hex-2-enoyl-CoA. Reaction R04751. No gene is listed for this step.
22) trans-Hex-2-enoyl-CoA <=> (S)-Hydroxyhexanoyl-CoA. (S)-Hydroxyhexanoyl-CoA <=> trans-Hex-2-enoyl-CoA + H2O (R04749, EC 4.2.1.17). Catalysed by 3-hydroxyacyl-CoA dehydrogenase / enoyl-CoA hydratase / 3-hydroxybutyryl-CoA epimerase / enoyl-CoA isomerase: fadB.
23) (S)-Hydroxyhexanoyl-CoA <=> 3-Oxohexanoyl-CoA. (S)-Hydroxyhexanoyl-CoA + NAD+ <=> 3-Oxohexanoyl-CoA + NADH + H+ (R04748, EC 1.1.1.35). Catalysed by 3-hydroxyacyl-CoA dehydrogenase / enoyl-CoA hydratase / 3-hydroxybutyryl-CoA epimerase / enoyl-CoA isomerase: fadB.
24) 3-Oxohexanoyl-CoA <=> Butanoyl-CoA + Acetyl-CoA. Acetyl-CoA + Butanoyl-CoA <=> CoA + 3-Oxohexanoyl-CoA (R01177, EC 2.3.1.16, 2.3.1.9). Catalysed by acetyl-CoA C-acetyltransferase: TERTU_3669; acetyl-CoA acyltransferase: fadA.
25) Butanoyl-CoA <=> Crotonoyl-CoA. Reaction R01175. No gene is listed for this step.
26) Crotonoyl-CoA <=> (S)-3-Hydroxybutanoyl-CoA. (S)-3-Hydroxybutanoyl-CoA <=> Crotonoyl-CoA + H2O (R03026, EC 4.2.1.17). Catalysed by 3-hydroxyacyl-CoA dehydrogenase / enoyl-CoA hydratase / 3-hydroxybutyryl-CoA epimerase / enoyl-CoA isomerase: fadB.
27) (S)-3-Hydroxybutanoyl-CoA <=> Acetoacetyl-CoA. (S)-3-Hydroxybutanoyl-CoA + NAD+ <=> Acetoacetyl-CoA + NADH + H+ (R01975, EC 1.1.1.35). Catalysed by 3-hydroxyacyl-CoA dehydrogenase / enoyl-CoA hydratase / 3-hydroxybutyryl-CoA epimerase / enoyl-CoA isomerase: fadB.
28) Acetoacetyl-CoA <=> Acetyl-CoA. 2 Acetyl-CoA <=> CoA + Acetoacetyl-CoA (R00238, EC 2.3.1.16, 2.3.1.9). Catalysed by acetyl-CoA C-acetyltransferase: TERTU_3669; acetyl-CoA acyltransferase: fadA.

Further reactions
Hexadecanoic acid => Palmitoyl-CoA. ATP + Hexadecanoic acid + CoA <=> AMP + Palmitoyl-CoA + Diphosphate (R01280, EC 6.2.1.3). Catalysed by long-chain-fatty-acid---CoA ligase: TERTU_1891, TERTU_4524.
Hexadecanoyl-[acp] => 3-Oxostearoyl-[acp]. Hexadecanoyl-[acp] + Malonyl-[acyl-carrier protein] <=> 3-Oxostearoyl-[acp] + Acyl-carrier protein + CO2 (R07762, EC 2.3.1.179, 2.3.1.41). Catalysed by 3-oxoacyl-[acyl-carrier-protein] synthase I: TERTU_0947, TERTU_3272, TERTU_4187, TERTU_4608; 3-oxoacyl-[acyl-carrier-protein] synthase II: fabF, TERTU_3289.
3-Oxostearoyl-[acp] => (3R)-3-Hydroxyoctadecanoyl-[acyl-carrier protein]. 3-Oxostearoyl-[acp] + NADPH + H+ <=> (3R)-3-Hydroxyoctadecanoyl-[acyl-carrier protein] + NADP+ (R07763, EC 1.1.1.100). Catalysed by 3-oxoacyl-[acyl-carrier protein] reductase: fabG, TERTU_3288.
(3R)-3-Hydroxyoctadecanoyl-[acyl-carrier protein] => (2E)-Octadecenoyl-[acp]. (3R)-3-Hydroxyoctadecanoyl-[acyl-carrier protein] <=> (2E)-Octadecenoyl-[acp] + H2O (R07764, EC 2.3.1.-, 4.2.1.-). Catalysed by 3-hydroxyacyl-[acyl-carrier-protein] dehydratase: fabZ, TERTU_3274.
Links Stearoyl-CoA and Oleoyl-CoA. Stearoyl-CoA + 2 Ferrocytochrome b5 + Oxygen + 2 H+ <=> Oleoyl-CoA + 2 Ferricytochrome b5 + 2 H2O (R02222, EC 1.14.19.1). Catalysed by stearoyl-CoA desaturase (Delta-9 desaturase): TERTU_2254, TERTU_2256.

Name of this pathway: Fatty acid metabolism - Teredinibacter turnerae
KEGG pathway ttu01212
Class: Pathway map

Modules complete in this genome
beta-Oxidation, acyl-CoA synthesis (M00086)
Fatty acid biosynthesis, initiation (M00082)
Fatty acid biosynthesis, elongation (M00083)
